One subsystem of AGORA2 Bifidobacterium longum infantis ATCC 15697, a genome-scale metabolic model of Bifidobacterium longum infantis ATCC 15697, version 2.01: 4 reactions and 3 genes.

1. Adenine Phosphoribosyltransferase, EC 2.4.2.7, 2.4.2.8
   Adenine + 5-Phospho-alpha-D-ribose 1-diphosphate → AMP + Diphosphate  (cytosol)
   Genes: 391904.5.peg.1156

2. Guanine Phosphoribosyltransferase, EC 2.4.2.22, 2.4.2.7, 2.4.2.8
   Guanine + 5-Phospho-alpha-D-ribose 1-diphosphate → GMP + Diphosphate  (cytosol)
   Genes: 391904.5.peg.533

3. Hypoxanthine Phosphoribosyltransferase (Hypoxanthine), EC 2.4.2.8
   Hypoxanthine + 5-Phospho-alpha-D-ribose 1-diphosphate → IMP + Diphosphate  (cytosol)
   Genes: 391904.5.peg.533

4. uracil phosphoribosyltransferase, EC 2.4.2.9
   5-Phospho-alpha-D-ribose 1-diphosphate + uracil → Diphosphate + UMP  (cytosol)
   Genes: 391904.5.peg.2381

Subsystem: Nucleotide salvage pathway